Glycerophospholipid metabolism in Achromobacter xylosoxidans (part 1 of 2)
Subsystem of Achromobacter xylosoxidans GCA_034424905.1 (cristalzucsd/Achromobacter_xylosoxidans), a genome-scale metabolic model of Achromobacter xylosoxidans. It holds 159 reactions and 32 genes.
The model file names no subsystems; reactions are grouped by the subsystem or pathway that their identifiers have in BiGG, VMH, KEGG or MetaCyc, so a group may be only a fragment of its pathway.

1. Glycerophosphodiester phosphodiesterase (Glycerophosphocholine), EC 3.1.4.46, 3.1.4.2
   Sn-Glycero-3-phosphocholine + H2O → H+ + Glycerol 3-phosphate + Choline  (cytoplasm)
   Genes: G_MDZ5628033__46__1
   Rhea 16061, 16063; KEGG R01030; MetaNetX MNXR100410

2. Phosphatidylglycerol synthase (n-C18:0), EC 2.7.8.5
   Glycerol 3-phosphate + CDP-1,2-dioctadecanoylglycerol → H+ + CMP + Phosphatidylglycerophosphate (dioctadecanoyl, n-C18:0)  (cytoplasm)
   Genes: G_MDZ5627945__46__1
   MetaNetX MNXR102595

3. Phosphatidylglycerol phosphate phosphatase (n-C18:0), EC 3.1.3.27
   H2O + Phosphatidylglycerophosphate (dioctadecanoyl, n-C18:0) → Phosphate + Phosphatidylglycerol (dioctadecanoyl, n-C18:0)  (cytoplasm)
   Genes: G_MDZ5628267__46__1
   MetaNetX MNXR102566

4. Glycerol-3-phosphate acyltransferase (C14:1), EC 2.3.1.15
   Glycerol 3-phosphate + Cis-tetradec-7-enoyl-[acyl-carrier protein] (n-C14:1) → 1-tetradec-7-enoyl-sn-glycerol 3-phosphate + Acyl carrier protein  (cytoplasm)
   Genes: G_MDZ5625329__46__1
   MetaNetX MNXR99856

5. 1-tetradec-7-enoyl-sn-glycerol 3-phosphate O-acyltransferase (n-C14:1), EC 2.3.1.51
   Cis-tetradec-7-enoyl-[acyl-carrier protein] (n-C14:1) + 1-tetradec-7-enoyl-sn-glycerol 3-phosphate → 1,2-ditetradec-7-enoyl-sn-glycerol 3-phosphate + Acyl carrier protein  (cytoplasm)
   Genes: G_MDZ5629602__46__1 or G_MDZ5623788__46__1
   MetaNetX MNXR95560

6. CDP-diacylglycerol synthetase (n-C14:1), EC 2.7.7.41
   H+ + 1,2-ditetradec-7-enoyl-sn-glycerol 3-phosphate + CTP → CDP-1,2-ditetradec-7-enoylglycerol + Diphosphate  (cytoplasm)
   Genes: G_MDZ5627104__46__1
   MetaNetX MNXR97156

7. Phosphatidylglycerol synthase (n-C14:1)
   Glycerol 3-phosphate + CDP-1,2-ditetradec-7-enoylglycerol → Phosphatidylglycerophosphate (ditetradec-7-enoyl, n-C14:1) + H+ + CMP  (cytoplasm)
   Genes: G_MDZ5625177__46__1
   MetaNetX MNXR102591

8. Phosphatidylglycerol phosphate phosphatase (n-C14:1)
   Phosphatidylglycerophosphate (ditetradec-7-enoyl, n-C14:1) + H2O → Phosphate + Phosphatidylglycerol (ditetradec-7-enoyl, n-C14:1)  (cytoplasm)
   Genes: G_MDZ5628267__46__1
   MetaNetX MNXR102562

9. Phosphatidylserine syntase (n-C14:1)
   L-Serine + CDP-1,2-ditetradec-7-enoylglycerol → H+ + CMP + Phosphatidylserine (ditetradec-7-enoyl, n-C14:1)  (cytoplasm)
   Genes: G_MDZ5623884__46__1
   MetaNetX MNXR103268

10. Phosphatidylserine decarboxylase (n-C14:1)
   H+ + Phosphatidylserine (ditetradec-7-enoyl, n-C14:1) → Phosphatidylethanolamine (ditetradec-7-enoyl, n-C14:1) + CO2  (cytoplasm)
   Genes: G_MDZ5624230__46__1
   MetaNetX MNXR103231

11. Glycerol-3-phosphate acyltransferase (C18:1), EC 2.3.1.15
   Glycerol 3-phosphate + Cis-octadec-11-enoyl-[acyl-carrier protein] (n-C18:1) → 1-octadec-11-enoyl-sn-glycerol 3-phosphate + Acyl carrier protein  (cytoplasm)
   Genes: G_MDZ5625329__46__1
   MetaNetX MNXR99862

12. 1-octadec-7-enoyl-sn-glycerol 3-phosphate O-acyltransferase (n-C18:1), EC 2.3.1.51
   1-octadec-11-enoyl-sn-glycerol 3-phosphate + Cis-octadec-11-enoyl-[acyl-carrier protein] (n-C18:1) → 1,2-dioctadec-11-enoyl-sn-glycerol 3-phosphate + Acyl carrier protein  (cytoplasm)
   Genes: G_MDZ5629602__46__1 or G_MDZ5623788__46__1
   MetaNetX MNXR95567

13. CDP-diacylglycerol synthetase (n-C18:1), EC 2.7.7.41
   H+ + 1,2-dioctadec-11-enoyl-sn-glycerol 3-phosphate + CTP → Diphosphate + CDP-1,2-dioctadec-11-enoylglycerol  (cytoplasm)
   Genes: G_MDZ5627104__46__1
   MetaNetX MNXR97161

14. Phosphatidylglycerol synthase (n-C18:1), EC 2.7.8.5
   Glycerol 3-phosphate + CDP-1,2-dioctadec-11-enoylglycerol → H+ + CMP + Phosphatidylglycerophosphate (dioctadec-11-enoyl, n-C18:1)  (cytoplasm)
   Genes: G_MDZ5627945__46__1
   MetaNetX MNXR102596

15. Phosphatidylglycerol phosphate phosphatase (n-C18:1), EC 3.1.3.27
   H2O + Phosphatidylglycerophosphate (dioctadec-11-enoyl, n-C18:1) → Phosphate + Phosphatidylglycerol (dioctadec-11-enoyl, n-C18:1)  (cytoplasm)
   Genes: G_MDZ5628267__46__1
   MetaNetX MNXR102567

16. Cyclopropane fatty acid synthase (Phosphatidylglycerol, n-C18:0), EC 2.1.1.79
   2 S-Adenosyl-L-methionine + Phosphatidylglycerol (dioctadec-11-enoyl, n-C18:1) → 2 H+ + 2 S-Adenosyl-L-homocysteine + Cyclopropane phosphatidylglycerol (dioctadec-11,12-cyclo-anoyl, n-C18:0 cyclo)  (cytoplasm)
   Genes: G_MDZ5627441__46__1 or G_MDZ5626493__46__1 or G_MDZ5628297__46__1
   MetaNetX MNXR96655

17. Phosphatidylserine syntase (n-C18:1), EC 2.7.8.8
   L-Serine + CDP-1,2-dioctadec-11-enoylglycerol → H+ + Phosphatidylserine (dioctadec-11-enoyl, n-C18:1) + CMP  (cytoplasm)
   Genes: G_MDZ5623884__46__1
   MetaNetX MNXR103272

18. Phosphatidylserine decarboxylase (n-C18:1), EC 4.1.1.65
   H+ + Phosphatidylserine (dioctadec-11-enoyl, n-C18:1) → Phosphatidylethanolamine (dioctadec-11-enoyl, n-C18:1) + CO2  (cytoplasm)
   Genes: G_MDZ5624230__46__1
   MetaNetX MNXR103235

19. Cyclopropane fatty acid synthase (Phosphatidylethanolamine, n-C18:0), EC 2.1.1.79
   2 S-Adenosyl-L-methionine + Phosphatidylethanolamine (dioctadec-11-enoyl, n-C18:1) → 2 H+ + 2 S-Adenosyl-L-homocysteine + Cyclopropane phosphatidylethanolamine (dioctadec-11,12-cyclo-anoyl, n-C18:0 cyclo)  (cytoplasm)
   Genes: G_MDZ5627441__46__1 or G_MDZ5626493__46__1 or G_MDZ5628297__46__1
   MetaNetX MNXR96654

20. Glycerol-3-phosphate acyltransferase (C14:0), EC 2.3.1.15
   Glycerol 3-phosphate + Myristoyl-ACP (n-C14:0ACP) → 1-tetradecanoyl-sn-glycerol 3-phosphate + Acyl carrier protein  (cytoplasm)
   Genes: G_MDZ5625333__46__1
   MetaNetX MNXR99855

21. 1-tetradecanoyl-sn-glycerol 3-phosphate O-acyltransferase (n-C14:0), EC 2.3.1.51
   1-tetradecanoyl-sn-glycerol 3-phosphate + Myristoyl-ACP (n-C14:0ACP) → 1,2-ditetradecanoyl-sn-glycerol 3-phosphate + Acyl carrier protein  (cytoplasm)
   Genes: G_MDZ5629602__46__1 or G_MDZ5623788__46__1
   MetaNetX MNXR95559

22. CDP-diacylglycerol synthetase (n-C14:0), EC 2.7.7.41
   H+ + CTP + 1,2-ditetradecanoyl-sn-glycerol 3-phosphate → CDP-1,2-ditetradecanoylglycerol + Diphosphate  (cytoplasm)
   Genes: G_MDZ5627104__46__1
   MetaNetX MNXR97155

23. Phosphatidylglycerol synthase (n-C14:0)
   Glycerol 3-phosphate + CDP-1,2-ditetradecanoylglycerol → H+ + Phosphatidylglycerophosphate (ditetradecanoyl, n-C14:0) + CMP  (cytoplasm)
   Genes: G_MDZ5627945__46__1
   MetaNetX MNXR102590

24. Phosphatidylglycerol phosphate phosphatase (n-C14:0)
   Phosphatidylglycerophosphate (ditetradecanoyl, n-C14:0) + H2O → Phosphate + Phosphatidylglycerol (ditetradecanoyl, n-C14:0)  (cytoplasm)
   Genes: G_MDZ5628267__46__1
   MetaNetX MNXR102561

25. Glycerol-3-phosphate acyltransferase (C16:0), EC 2.3.1.15
   Glycerol 3-phosphate + Palmitoyl-ACP (n-C16:0ACP) → 1-hexadecanoyl-sn-glycerol 3-phosphate + Acyl carrier protein  (cytoplasm)
   Genes: G_MDZ5625329__46__1
   MetaNetX MNXR99857

26. 1-hexadecanoyl-sn-glycerol 3-phosphate O-acyltransferase (n-C16:0), EC 2.3.1.51
   1-hexadecanoyl-sn-glycerol 3-phosphate + Palmitoyl-ACP (n-C16:0ACP) → 1,2-dihexadecanoyl-sn-glycerol 3-phosphate + Acyl carrier protein  (cytoplasm)
   Genes: G_MDZ5629602__46__1 or G_MDZ5623788__46__1
   MetaNetX MNXR95561

27. CDP-diacylglycerol synthetase (n-C16:0), EC 2.7.7.41
   1,2-dihexadecanoyl-sn-glycerol 3-phosphate + H+ + CTP → Diphosphate + CDP-1,2-dihexadecanoylglycerol  (cytoplasm)
   Genes: G_MDZ5627104__46__1
   MetaNetX MNXR97157

28. Phosphatidylglycerol synthase (n-C16:0), EC 2.7.8.5
   Glycerol 3-phosphate + CDP-1,2-dihexadecanoylglycerol → H+ + Phosphatidylglycerophosphate (dihexadecanoyl, n-C16:0) + CMP  (cytoplasm)
   Genes: G_MDZ5627945__46__1
   MetaNetX MNXR102592

29. Phosphatidylglycerol phosphate phosphatase (n-C16:0), EC 3.1.3.27
   Phosphatidylglycerophosphate (dihexadecanoyl, n-C16:0) + H2O → Phosphate + Phosphatidylglycerol (dihexadecanoyl, n-C16:0)  (cytoplasm)
   Genes: G_MDZ5628267__46__1
   MetaNetX MNXR102563

30. Phosphatidylserine syntase (n-C16:0), EC 2.7.8.8
   L-Serine + CDP-1,2-dihexadecanoylglycerol → H+ + Phosphatidylserine (dihexadecanoyl, n-C16:0) + CMP  (cytoplasm)
   Genes: G_MDZ5623884__46__1
   MetaNetX MNXR103269

31. Phosphatidylserine decarboxylase (n-C16:0), EC 4.1.1.65
   H+ + Phosphatidylserine (dihexadecanoyl, n-C16:0) → Phosphatidylethanolamine (dihexadecanoyl, n-C16:0) + CO2  (cytoplasm)
   Genes: G_MDZ5624230__46__1
   MetaNetX MNXR103232

32. Glycerol-3-phosphate acyltransferase (C16:1), EC 2.3.1.15
   Glycerol 3-phosphate + Cis-hexadec-9-enoyl-[acyl-carrier protein] (n-C16:1) → 1-hexadec-9-enoyl-sn-glycerol 3-phosphate + Acyl carrier protein  (cytoplasm)
   Genes: G_MDZ5625329__46__1
   MetaNetX MNXR99859

33. 1-hexadec-7-enoyl-sn-glycerol 3-phosphate O-acyltransferase (n-C16:1), EC 2.3.1.51
   Cis-hexadec-9-enoyl-[acyl-carrier protein] (n-C16:1) + 1-hexadec-9-enoyl-sn-glycerol 3-phosphate → 1,2-dihexadec-9-enoyl-sn-glycerol 3-phosphate + Acyl carrier protein  (cytoplasm)
   Genes: G_MDZ5629602__46__1 or G_MDZ5623788__46__1
   MetaNetX MNXR95564

34. CDP-diacylglycerol synthetase (n-C16:1), EC 2.7.7.41
   H+ + CTP + 1,2-dihexadec-9-enoyl-sn-glycerol 3-phosphate → CDP-1,2-dihexadec-9-enoylglycerol + Diphosphate  (cytoplasm)
   Genes: G_MDZ5627104__46__1
   MetaNetX MNXR97159

35. Phosphatidylserine syntase (n-C16:1), EC 2.7.8.8
   CDP-1,2-dihexadec-9-enoylglycerol + L-Serine → H+ + Phosphatidylserine (dihexadec-9-enoyl, n-C16:1) + CMP  (cytoplasm)
   Genes: G_MDZ5623884__46__1
   MetaNetX MNXR103270

36. Phosphatidylserine decarboxylase (n-C16:1), EC 4.1.1.65
   H+ + Phosphatidylserine (dihexadec-9-enoyl, n-C16:1) → Phosphatidylethanolamine (dihexadec-9enoyl, n-C16:1) + CO2  (cytoplasm)
   Genes: G_MDZ5624230__46__1
   MetaNetX MNXR103233

37. Cyclopropane fatty acid synthase (Phosphatidylethanolamine, n-C16:0), EC 2.1.1.79
   2 S-Adenosyl-L-methionine + Phosphatidylethanolamine (dihexadec-9enoyl, n-C16:1) → 2 H+ + Cyclopropane phosphatidylethanolamine (dihexadec-9,10-cyclo-anoyl, n-C16:0 cyclo) + 2 S-Adenosyl-L-homocysteine  (cytoplasm)
   Genes: G_MDZ5627441__46__1 or G_MDZ5626493__46__1 or G_MDZ5628297__46__1
   MetaNetX MNXR96652

38. Phosphatidylglycerol synthase (n-C16:1), EC 2.7.8.5
   CDP-1,2-dihexadec-9-enoylglycerol + Glycerol 3-phosphate → H+ + Phosphatidylglycerophosphate (dihexadec-9-enoyl, n-C16:1) + CMP  (cytoplasm)
   Genes: G_MDZ5627945__46__1
   MetaNetX MNXR102594

39. Phosphatidylglycerol phosphate phosphatase (n-C16:1), EC 3.1.3.27
   Phosphatidylglycerophosphate (dihexadec-9-enoyl, n-C16:1) + H2O → Phosphatidylglycerol (dihexadec-9-enoyl, n-C16:1) + Phosphate  (cytoplasm)
   Genes: G_MDZ5628267__46__1
   MetaNetX MNXR102565

40. Cyclopropane fatty acid synthase (Phosphatidylglycerol, n-C16:0), EC 2.1.1.79
   Phosphatidylglycerol (dihexadec-9-enoyl, n-C16:1) + 2 S-Adenosyl-L-methionine → 2 H+ + 2 S-Adenosyl-L-homocysteine + Cyclopropane phosphatidylglycerol (dihexadec-9,10-cyclo-anoyl, n-C16:0 cyclo)  (cytoplasm)
   Genes: G_MDZ5627441__46__1 or G_MDZ5626493__46__1 or G_MDZ5628297__46__1
   MetaNetX MNXR96653

41. Glycerol-3-phosphate acyltransferase (C12:0), EC 2.3.1.15
   Glycerol 3-phosphate + Dodecanoyl-ACP (n-C12:0ACP) → 1-dodecanoyl-sn-glycerol 3-phosphate + Acyl carrier protein  (cytoplasm)
   Genes: G_MDZ5625329__46__1
   MetaNetX MNXR99854

42. 1-tetradecanoyl-sn-glycerol 3-phosphate O-acyltransferase (n-C12:0), EC 2.3.1.51
   Dodecanoyl-ACP (n-C12:0ACP) + 1-dodecanoyl-sn-glycerol 3-phosphate → 1,2-didodecanoyl-sn-glycerol 3-phosphate + Acyl carrier protein  (cytoplasm)
   Genes: G_MDZ5629602__46__1 or G_MDZ5623788__46__1
   MetaNetX MNXR95558

43. CDP-diacylglycerol synthetase (n-C12:0), EC 2.7.7.41
   H+ + CTP + 1,2-didodecanoyl-sn-glycerol 3-phosphate → CDP-1,2-didodecanoylglycerol + Diphosphate  (cytoplasm)
   Genes: G_MDZ5627104__46__1
   MetaNetX MNXR97154

44. Phosphatidylglycerol synthase (n-C12:0), EC 2.7.8.5
   CDP-1,2-didodecanoylglycerol + Glycerol 3-phosphate → H+ + CMP + Phosphatidylglycerophosphate (didodecanoyl, n-C12:0)  (cytoplasm)
   Genes: G_MDZ5627945__46__1
   MetaNetX MNXR102589

45. Phosphatidylglycerol phosphate phosphatase (n-C14:0), EC 3.1.3.27
   H2O + Phosphatidylglycerophosphate (didodecanoyl, n-C12:0) → Phosphate + Phosphatidylglycerol (didodecanoyl, n-C12:0)  (cytoplasm)
   Genes: G_MDZ5628267__46__1
   MetaNetX MNXR102560

46. Phosphatidylserine syntase (n-C12:0), EC 2.7.8.8
   CDP-1,2-didodecanoylglycerol + L-Serine → H+ + Phosphatidylserine (didodecanoyl, n-C12:0) + CMP  (cytoplasm)
   Genes: G_MDZ5623884__46__1
   MetaNetX MNXR103266

47. Phosphatidylserine decarboxylase (n-C12:0), EC 4.1.1.65
   H+ + Phosphatidylserine (didodecanoyl, n-C12:0) → Phosphatidylethanolamine (didodecanoyl, n-C12:0) + CO2  (cytoplasm)
   Genes: G_MDZ5624230__46__1
   MetaNetX MNXR103229

48. Acyl-phosphate:glycerol-3-phosphate acyltransferase (C12:0)
   Glycerol 3-phosphate + Dodecanoly-phosphate (n-C12:0) → H+ + Phosphate + 1-dodecanoyl-sn-glycerol 3-phosphate  (cytoplasm)
   Genes: G_MDZ5628017__46__1
   MetaNetX MNXR95869

49. Acyl-phosphate:glycerol-3-phosphate acyltransferase (C18:0)
   Glycerol 3-phosphate + Octadecanoyl-phosphate (n-C18:0) → H+ + Phosphate + 1-octadecanoyl-sn-glycerol 3-phosphate  (cytoplasm)
   Genes: G_MDZ5628017__46__1
   MetaNetX MNXR95874

50. 1-octadecanoyl-sn-glycerol 3-phosphate O-acyltransferase (n-C18:0), EC 2.3.1.51
   Octadecanoyl-ACP (n-C18:0ACP) + 1-octadecanoyl-sn-glycerol 3-phosphate → 1,2-dioctadecanoyl-sn-glycerol 3-phosphate + Acyl carrier protein  (cytoplasm)
   Genes: G_MDZ5629602__46__1 or G_MDZ5623788__46__1
   MetaNetX MNXR95565

51. CDP-diacylglycerol synthetase (n-C18:0), EC 2.7.7.41
   H+ + CTP + 1,2-dioctadecanoyl-sn-glycerol 3-phosphate → CDP-1,2-dioctadecanoylglycerol + Diphosphate  (cytoplasm)
   Genes: G_MDZ5627104__46__1
   MetaNetX MNXR97160

52. Phosphatidylserine syntase (n-C18:0), EC 2.7.8.8
   L-Serine + CDP-1,2-dioctadecanoylglycerol → H+ + Phosphatidylserine (dioctadecanoyl, n-C18:0) + CMP  (cytoplasm)
   Genes: G_MDZ5623884__46__1
   MetaNetX MNXR103271

53. Phosphatidylserine decarboxylase (n-C18:0), EC 4.1.1.65
   H+ + Phosphatidylserine (dioctadecanoyl, n-C18:0) → Phosphatidylethanolamine (dioctadecanoyl, n-C18:0) + CO2  (cytoplasm)
   Genes: G_MDZ5624230__46__1
   MetaNetX MNXR103234

54. Acyl-phosphate:glycerol-3-phosphate acyltransferase (C16:1)
   Glycerol 3-phosphate + Hexadecanoyl-phosphate (n-C16:1) → H+ + Phosphate + 1-hexadec-9-enoyl-sn-glycerol 3-phosphate  (cytoplasm)
   Genes: G_MDZ5628017__46__1
   MetaNetX MNXR95873

55. Acyl-phosphate:glycerol-3-phosphate acyltransferase (C16:0)
   Glycerol 3-phosphate + Hexadecanoyl-phosphate (n-C16:0) → H+ + 1-hexadecanoyl-sn-glycerol 3-phosphate + Phosphate  (cytoplasm)
   Genes: G_MDZ5628017__46__1
   MetaNetX MNXR95872

56. Acyl-phosphate:glycerol-3-phosphate acyltransferase (C18:1)
   Glycerol 3-phosphate + Octadecanoyl-phosphate (n-C18:1) → 1-octadec-11-enoyl-sn-glycerol 3-phosphate + H+ + Phosphate  (cytoplasm)
   Genes: G_MDZ5628017__46__1
   MetaNetX MNXR95875

57. Acyl-phosphate:glycerol-3-phosphate acyltransferase (C14:1)
   Glycerol 3-phosphate + Tetradecanoyl-phosphate (n-C14:1) → H+ + Phosphate + 1-tetradec-7-enoyl-sn-glycerol 3-phosphate  (cytoplasm)
   Genes: G_MDZ5628017__46__1
   MetaNetX MNXR95871

58. Acyl-phosphate:glycerol-3-phosphate acyltransferase (C14:0)
   Glycerol 3-phosphate + Tetradecanoyl-phosphate (n-C14:0) → H+ + Phosphate + 1-tetradecanoyl-sn-glycerol 3-phosphate  (cytoplasm)
   Genes: G_MDZ5628017__46__1
   MetaNetX MNXR95870

59. Glycerol-3-phosphate acyltransferase (C18:0), EC 2.3.1.15
   Glycerol 3-phosphate + Octadecanoyl-ACP (n-C18:0ACP) → 1-octadecanoyl-sn-glycerol 3-phosphate + Acyl carrier protein  (cytoplasm)
   Genes: G_MDZ5628017__46__1
   MetaNetX MNXR99860

60. Glycerophosphodiester phosphodiesterase (Glycerophosphoinositol), EC 3.1.4.44
   H2O + Sn-Glycero-3-phospho-1-inositol → H+ + Glycerol 3-phosphate + Myo-Inositol  (cytoplasm)
   Genes: G_MDZ5628033__46__1
   Rhea 16502, 16501; KEGG R01193; MetaNetX MNXR100414

61. Glycerophosphodiester phosphodiesterase (Glycerophosphocholine), EC 3.1.4.46, 3.1.4.2
   H2O + Sn-Glycero-3-phosphocholine → H+ + Choline + Glycerol 3-phosphate  (periplasm)
   Genes: G_MDZ5628033__46__1
   Rhea 16061, 16063; KEGG R01030; MetaNetX MNXR100410

62. Glycerophosphodiester phosphodiesterase (Glycerophosphoserine), EC 3.1.4.46
   H2O + Glycerophosphoserine → H+ + L-Serine + Glycerol 3-phosphate  (periplasm)
   Genes: G_MDZ5628033__46__1
   Rhea 29877, 29875; MetaNetX MNXR100412

63. Glycerophosphodiester phosphodiesterase (Glycerophosphoglycerol), EC 3.1.4.46
   Glycerophosphoglycerol + H2O → H+ + Glycerol 3-phosphate + Glycerol  (cytoplasm)
   Genes: G_MDZ5628033__46__1
   MetaNetX MNXR100413

64. Lysophospholipase L2 (2-acylglycerophosphoethanolamine, n-C18:0), EC 3.1.1.5
   H2O + 2-Acyl-sn-glycero-3-phosphoethanolamine (n-C18:0) → H+ + Octadecanoate (n-C18:0) + Sn-Glycero-3-phosphoethanolamine  (cytoplasm)
   Genes: G_MDZ5625920__46__1
   MetaNetX MNXR101188

65. Glycerophosphodiester phosphodiesterase (Glycerophosphoethanolamine), EC 3.1.4.46, 3.1.4.2
   Sn-Glycero-3-phosphoethanolamine + H2O → H+ + Glycerol 3-phosphate + Ethanolamine  (cytoplasm)
   Genes: G_MDZ5628033__46__1
   Rhea 29320, 29322; KEGG R01470; MetaNetX MNXR100411

66. 2-acyl-glycerophospho-glycerol acyltransferase (n-C18:0)
   Octadecanoate (n-C18:0) + 2-Acyl-sn-glycero-3-phosphoglycerol (n-C18:0) + ATP → Diphosphate + Phosphatidylglycerol (dioctadecanoyl, n-C18:0) + AMP  (cytoplasm)
   Genes: G_MDZ5627654__46__1
   MetaNetX MNXR94776

67. 2-acyl-glycerophospho-ethanolamine acyltransferase (n-C18:0), EC 2.3.1.40
   Octadecanoate (n-C18:0) + ATP + 2-Acyl-sn-glycero-3-phosphoethanolamine (n-C18:0) → Diphosphate + Phosphatidylethanolamine (dioctadecanoyl, n-C18:0) + AMP  (cytoplasm)
   Genes: G_MDZ5627363__46__1 or G_MDZ5629279__46__1 or G_MDZ5626470__46__1 or G_MDZ5627785__46__1 or G_MDZ5629520__46__1 or G_MDZ5627654__46__1
   MetaNetX MNXR94762

68. Phosphatidylglycerol phosphate phosphatase (periplasm, n-C14:0)
   H2O + Phosphatidylglycerophosphate (ditetradecanoyl, n-C14:0) → Phosphatidylglycerol (ditetradecanoyl, n-C14:0) + Phosphate  (periplasm)
   Genes: G_MDZ5628267__46__1
   MetaNetX MNXR102561

69. Cardiolipin synthase (periplasmic, n-C14:0)
   2 Phosphatidylglycerol (ditetradecanoyl, n-C14:0) ⇌ Cardiolipin (tetratetradecanoyl, n-C14:0) + Glycerol  (periplasm)
   Genes: G_MDZ5629475__46__1 or G_MDZ5625175__46__1 or G_MDZ5626879__46__1
   MetaNetX MNXR96782

70. Cardiolipin synthase (periplasmic, n-C18:1)
   2 Phosphatidylglycerol (dioctadec-11-enoyl, n-C18:1) ⇌ Glycerol + Cardiolipin (tetraoctadec-11-enoyl, n-C18:1)  (periplasm)
   Genes: G_MDZ5629475__46__1 or G_MDZ5626879__46__1
   MetaNetX MNXR96788

71. Cardiolipin synthase (periplasmic, n-C14:1)
   2 Phosphatidylglycerol (ditetradec-7-enoyl, n-C14:1) ⇌ Cardiolipin (tetratetradec-7-enoyl, n-C14:1) + Glycerol  (periplasm)
   Genes: G_MDZ5629475__46__1 or G_MDZ5625175__46__1 or G_MDZ5626879__46__1
   MetaNetX MNXR96783

72. Cardiolipin synthase (periplasmic, n-C16:1)
   2 Phosphatidylglycerol (dihexadec-9-enoyl, n-C16:1) ⇌ Glycerol + Cardiolipin (tetrahexadec-9-enoyl, n-C16:1)  (periplasm)
   MetaNetX MNXR96786

73. Cardiolipin hydrolase (periplasm, n-C16:1)
   H2O + Cardiolipin (tetrahexadec-9-enoyl, n-C16:1) → H+ + 1,2-dihexadec-9-enoyl-sn-glycerol 3-phosphate + Phosphatidylglycerol (dihexadec-9-enoyl, n-C16:1)  (periplasm)
   MetaNetX MNXR96778

74. Cardiolipin synthase (periplasmic, n-C18:0)
   2 Phosphatidylglycerol (dioctadecanoyl, n-C18:0) ⇌ Glycerol + Cardiolipin (tetraoctadecanoyl, n-C18:0)  (periplasm)
   Genes: G_MDZ5629475__46__1
   MetaNetX MNXR96787

75. Cardiolipin synthase (periplasmic, n-C12:0)
   2 Phosphatidylglycerol (didodecanoyl, n-C12:0) ⇌ Cardiolipin (tetradodecanoyl, n-C12:0) + Glycerol  (periplasm)
   Genes: G_MDZ5629475__46__1
   MetaNetX MNXR96781

76. Cardiolipin synthase (periplasmic, n-C16:0)
   2 Phosphatidylglycerol (dihexadecanoyl, n-C16:0) ⇌ Glycerol + Cardiolipin (tetrahexadecanoyl, n-C16:0)  (periplasm)
   Genes: G_MDZ5629475__46__1
   MetaNetX MNXR96784

77. Phosphatidylglycerol phosphate phosphatase (periplasm, n-C14:1)
   H2O + Phosphatidylglycerophosphate (ditetradec-7-enoyl, n-C14:1) → Phosphatidylglycerol (ditetradec-7-enoyl, n-C14:1) + Phosphate  (periplasm)
   Genes: G_MDZ5628267__46__1
   MetaNetX MNXR102562

78. Phospholipase A2 (phosphatidylglycerol, n-C14:1) (periplasm)
   H2O + Phosphatidylglycerol (ditetradec-7-enoyl, n-C14:1) → H+ + Tetradecenoate (n-C14:1) + 1-Acyl-sn-glycero-3-phosphoglycerol (n-C14:1)  (periplasm)
   Genes: G_MDZ5628624__46__1
   MetaNetX MNXR103005

79. Lysophospholipase L1 (2-acylglycerophosphoglycerol, n-C14:1) (periplasm)
   H2O + 1-Acyl-sn-glycero-3-phosphoglycerol (n-C14:1) → H+ + Tetradecenoate (n-C14:1) + Glycerophosphoglycerol  (periplasm)
   Genes: G_MDZ5628036__46__1
   MetaNetX MNXR101157

80. Glycerophosphodiester phosphodiesterase (Glycerophosphoglycerol), EC 3.1.4.46
   H2O + Glycerophosphoglycerol → H+ + Glycerol + Glycerol 3-phosphate  (periplasm)
   Genes: G_MDZ5628033__46__1
   MetaNetX MNXR100413

81. Phosphatidylglycerol phosphate phosphatase (periplasm, n-C16:0), EC 3.1.3.27
   H2O + Phosphatidylglycerophosphate (dihexadecanoyl, n-C16:0) → Phosphatidylglycerol (dihexadecanoyl, n-C16:0) + Phosphate  (periplasm)
   Genes: G_MDZ5628267__46__1
   MetaNetX MNXR102563